One subsystem of Model Exported from COBRA Toolbox (emilpaulitz/PCM), a genome-scale metabolic model of an organism or community that the file does not name: 3 reactions and 6 genes.

reaction | equation | compartment | EC | gene rule | PMID
O3-Acetyl-L-serine acetate-lyase (adding hydrogen sulfide) | O-Acetyl-L-serine + Hydrogen selenide => Acetate + H+, proton + L-Selenocysteine | chloroplast | 2.5.1.47 | GH714_030280 | -
selenocystathionine L-homocysteine-lyase (deaminating) | H2O, water + L-Selenocystathionine => Ammonia + Pyruvate + Selenohomocysteine | chloroplast | 4.4.1.13 | lcl_JAAGAX010000005.1_prot_KAF2314744.1_3589 | -
5-methyltetrahydropteroyltri-L-glutamate:L-selenohomocysteine Se-methyltransferase | 5-Methyltetrahydropteroyltri-L-glutamate + Selenohomocysteine => Tetrahydropteroyltri-L-glutamate + L-Selenomethionine | chloroplast | 2.1.1.14 | lcl_JAAGAX010000002.1_prot_KAF2322326.1_849 or lcl_JAAGAX010000008.1_prot_KAF2306898.1_379 or lcl_JAAGAX010000010.1_prot_KAF2300032.1_861 or lcl_JAAGAX010000016.1_prot_KAF2288130.1_2279 | -

Genes: GH714_030280, lcl_JAAGAX010000005.1_prot_KAF2314744.1_3589, lcl_JAAGAX010000002.1_prot_KAF2322326.1_849, lcl_JAAGAX010000008.1_prot_KAF2306898.1_379, lcl_JAAGAX010000010.1_prot_KAF2300032.1_861, lcl_JAAGAX010000016.1_prot_KAF2288130.1_2279

Subsystem: MetaCyc:seleno-amino acid biosynthesis (plants)